Fatty acid oxidation in Helicobacter pylori Hp P 11
Subsystem of AGORA2 Helicobacter pylori Hp P 11, a genome-scale metabolic model of Helicobacter pylori Hp P 11, version 2.01. It holds 9 reactions and 7 genes.
Reactions are grouped by the subsystem they have in other AGORA2 strains.

1. acetyl-CoA C-acyltransferase (butanoyl-CoA) (r) (ACACT2r), EC 2.3.1.16
   Acetyl-CoA + Butanoyl-CoA ⇌ 3-Oxohexanoyl-CoA + CoA  (cytoplasm)
   Genes: AYS06_RS04805 or AYS06_RS04805 or WP_001006922.1
   MetaNetX MNXR343

2. acetyl-CoA C-acyltransferase (hexanoyl-CoA) (r) (ACACT3r), EC 2.3.1.16
   Acetyl-CoA + Hexanoyl-CoA (n-C6:0CoA) ⇌ 3-Oxooctanoyl-CoA + CoA  (cytoplasm)
   Genes: AYS06_RS04805
   MetaNetX MNXR344

3. acetyl-CoA C-acyltransferase (octanoyl-CoA) (r) (ACACT4r), EC 2.3.1.16
   Acetyl-CoA + Octanoyl-CoA (n-C8:0CoA) ⇌ 3-Oxodecanoyl-CoA + CoA  (cytoplasm)
   Genes: AYS06_RS04805
   MetaNetX MNXR345

4. acetyl-CoA C-acyltransferase (decanoyl-CoA) (r) (ACACT5r), EC 2.3.1.16
   Acetyl-CoA + Decanoyl-CoA (n-C10:0CoA) ⇌ 3-Oxododecanoyl-CoA + CoA  (cytoplasm)
   Genes: AYS06_RS04805
   MetaNetX MNXR346

5. acetyl-CoA C-acyltransferase (dodecanoyl-CoA) (r) (ACACT6r), EC 2.3.1.16
   Acetyl-CoA + Dodecanoyl-CoA (n-C12:0CoA) ⇌ 3-Oxotetradecanoyl-CoA + CoA  (cytoplasm)
   Genes: AYS06_RS04805
   MetaNetX MNXR347

6. acetyl-CoA C-acyltransferase (tetradecanoyl-CoA) (r) (ACACT7r), EC 2.3.1.16
   Acetyl-CoA + Tetradecanoyl-CoA (n-C14:0CoA) ⇌ 3-oxopalmitoyl-CoA(4-) + CoA  (cytoplasm)
   Genes: AYS06_RS04805
   MetaNetX MNXR348

7. O-Acylcarnitine acylhydrolase (ACAH)
   H2O + O-Acylcarnitine ⇌ R total + L-Carnitine + H+  (cytoplasm)
   Genes: WP_000542130.1

8. Acetyl Coenzyme A Acp Transacylase (ACOATA), EC 2.3.1.38
   acyl carrier protein + Acetyl-CoA ⇌ Acetyl-ACP + CoA  (cytoplasm)
   Genes: AYS06_RS04080 and AYS06_RS01200
   MetaNetX MNXR35617

9. Palmitoyl-CoA:retinol O-acyltransferase (PCOAAT)
   O2 + Palmitoyl-CoA (n-C16:0CoA) + All-trans-Retinol → Retinyl Palmitate + CoA + H2O  (cytoplasm)
   Genes: AYS06_RS05825 or WP_001898883.1

Genes: AYS06_RS04805, WP_001006922.1, WP_000542130.1, AYS06_RS04080, AYS06_RS01200, AYS06_RS05825, WP_001898883.1